Pentose phosphate pathway in Lactobacillus kalixensis DSM 16043
Subsystem of EMBL GEMs Lactobacillus kalixensis DSM 16043, a genome-scale metabolic model of Lactobacillus kalixensis DSM 16043. It holds 8 reactions and 6 genes.
The model file names no subsystems; reactions are grouped by the subsystem or pathway that their identifiers have in BiGG, VMH, KEGG or MetaCyc, so a group may be only a fragment of its pathway.

- D-Glucose 6-phosphate + Nicotinamide adenine dinucleotide phosphate <-> 6-phospho-D-glucono-1,5-lactone + H+ + Nicotinamide adenine dinucleotide phosphate - reduced in the cytosol. Glucose 6-phosphate dehydrogenase (EC 1.1.1.49), encoded by WP_057797343.1.
- 6-phospho-D-glucono-1,5-lactone + H2O -> 6-Phospho-D-gluconate + H+ in the cytosol. 6-phosphogluconolactonase (EC 3.1.1.31), encoded by WP_057797103.1.
- 6-Phospho-D-gluconate + Nicotinamide adenine dinucleotide phosphate -> CO2 + Nicotinamide adenine dinucleotide phosphate - reduced + D-Ribulose 5-phosphate in the cytosol. Phosphogluconate dehydrogenase (EC 1.1.1.44), encoded by WP_057799231.1.
- D-Ribulose 5-phosphate <-> D-Xylulose 5-phosphate in the cytosol. Ribulose 5-phosphate 3-epimerase (EC 5.1.3.1), encoded by WP_057798940.1.
- Alpha-D-Ribose 5-phosphate + D-Xylulose 5-phosphate <-> Glyceraldehyde 3-phosphate + Sedoheptulose 7-phosphate in the cytosol. Transketolase (EC 2.2.1.1), no gene assigned.
- Glyceraldehyde 3-phosphate + Sedoheptulose 7-phosphate <-> D-Erythrose 4-phosphate + D-Fructose 6-phosphate in the cytosol. Transaldolase (EC 2.2.1.2), no gene assigned.
- Alpha-D-Ribose 5-phosphate <-> D-Ribulose 5-phosphate in the cytosol. Ribose-5-phosphate isomerase (EC 5.3.1.6), encoded by WP_057797423.1.
- D-Glucose 6-phosphate <-> Beta D glucose 6 phosphate in the cytosol. Glucose 6 phosphate isomerase (EC 5.3.1.9), encoded by WP_057797228.1.